Fatty acid elongation in an organism or community that the file does not name
Subsystem of zeta_proteobacterium_SCGC_AB-133-C04_SEED_model (sandialabs/RetSynth), a genome-scale metabolic model of an organism or community that the file does not name. It holds 18 reactions and 2 genes.
The model file names no subsystems; reactions are grouped by the subsystem or pathway that their identifiers have in BiGG, VMH, KEGG or MetaCyc, so a group may be only a fragment of its pathway.

1. (S)-3-Hydroxytetradecanoyl-CoA hydro-lyase, EC 4.2.1.74
   (S)-3-Hydroxytetradecanoyl-CoA <=> H2O + (2E)-Tetradecenoyl-CoA  (cytosol_0)
   Genes: kb|g.29776.CDS.495

2. Lauroyl-CoA:acetyl-CoA C-acyltransferase, EC 2.3.1.16
   Lauroyl-CoA + Acetyl-CoA <=> CoA + 3-Oxotetradecanoyl-CoA  (cytosol_0)
   Genes: kb|g.29776.CDS.304

3. (S)-3-Hydroxytetradecanoyl-CoA:NAD+ oxidoreductase, EC 1.1.1.35
   NAD + (S)-3-Hydroxytetradecanoyl-CoA <=> H+ + NADH + 3-Oxotetradecanoyl-CoA  (cytosol_0)
   Genes: unknown gene and kb|g.29776.CDS.495

4. (S)-Hydroxydecanoyl-CoA:NAD+ oxidoreductase, EC 1.1.1.35
   (S)-Hydroxydecanoyl-CoA + NAD <=> H+ + NADH + 3-Oxodecanoyl-CoA  (cytosol_0)
   Genes: unknown gene and kb|g.29776.CDS.495

5. Octanoyl-CoA:acetyl-CoA C-acyltransferase, EC 2.3.1.16
   Octanoyl-CoA + Acetyl-CoA <=> 3-Oxodecanoyl-CoA + CoA  (cytosol_0)
   Genes: kb|g.29776.CDS.304

6. (S)-Hydroxydecanoyl-CoA hydro-lyase, EC 4.2.1.74
   (S)-Hydroxydecanoyl-CoA <=> H2O + (2E)-Decenoyl-CoA  (cytosol_0)
   Genes: kb|g.29776.CDS.495

7. (S)-3-Hydroxydodecanoyl-CoA hydro-lyase, EC 4.2.1.74
   (S)-3-Hydroxydodecanoyl-CoA <=> (2E)-Dodecenoyl-CoA + H2O  (cytosol_0)
   Genes: kb|g.29776.CDS.495

8. Hexanoyl-CoA:acetyl-CoA C-acyltransferase, EC 2.3.1.16
   Hexanoyl-CoA + Acetyl-CoA <=> 3-Oxooctanoyl-CoA + CoA  (cytosol_0)
   Genes: kb|g.29776.CDS.304

9. (S)-Hydroxyoctanoyl-CoA:NAD+ oxidoreductase, EC 1.1.1.35
   (S)-Hydroxyoctanoyl-CoA + NAD <=> H+ + NADH + 3-Oxooctanoyl-CoA  (cytosol_0)
   Genes: unknown gene and kb|g.29776.CDS.495

10. (S)-3-Hydroxyhexadecanoyl-CoA:NAD+ oxidoreductase, EC 1.1.1.35
   NAD + (S)-3-Hydroxyhexadecanoyl-CoA <=> H+ + 3-Oxopalmitoyl-CoA + NADH  (cytosol_0)
   Genes: unknown gene and kb|g.29776.CDS.495

11. myristoyl-CoA:acetylCoA C-myristoyltransferase, EC 2.3.1.16
   Myristoyl-CoA + Acetyl-CoA <=> 3-Oxopalmitoyl-CoA + CoA  (cytosol_0)
   Genes: kb|g.29776.CDS.304

12. (S)-3-Hydroxydodecanoyl-CoA:NAD+ oxidoreductase, EC 1.1.1.35
   (S)-3-Hydroxydodecanoyl-CoA + NAD <=> H+ + NADH + 3-Oxododecanoyl-CoA  (cytosol_0)
   Genes: unknown gene and kb|g.29776.CDS.495

13. Decanoyl-CoA:acetyl-CoA C-acyltransferase, EC 2.3.1.16
   Decanoyl-CoA + Acetyl-CoA <=> 3-Oxododecanoyl-CoA + CoA  (cytosol_0)
   Genes: kb|g.29776.CDS.304

14. (S)-Hydroxyhexanoyl-CoA hydro-lyase, EC 4.2.1.74
   (S)-Hydroxyhexanoyl-CoA <=> H2O + (2E)-Hexenoyl-CoA  (cytosol_0)
   Genes: kb|g.29776.CDS.495

15. Acetyl-CoA:acetyl-CoA C-acetyltransferase, EC 2.3.1.16
   Butyryl-CoA + Acetyl-CoA <=> CoA + 3-Oxohexanoyl-CoA  (cytosol_0)
   Genes: kb|g.29776.CDS.304 or kb|g.29776.CDS.304

16. (S)-Hydroxyhexanoyl-CoA:NAD+ oxidoreductase, EC 1.1.1.35
   NAD + (S)-Hydroxyhexanoyl-CoA <=> H+ + NADH + 3-Oxohexanoyl-CoA  (cytosol_0)
   Genes: unknown gene and kb|g.29776.CDS.495

17. (S)-3-Hydroxyhexadecanoyl-CoA hydro-lyase, EC 4.2.1.74
   (S)-3-Hydroxyhexadecanoyl-CoA <=> (2E)-Hexadecenoyl-CoA + H2O  (cytosol_0)
   Genes: kb|g.29776.CDS.495

18. (S)-Hydroxyoctanoyl-CoA hydro-lyase, EC 4.2.1.74
   (S)-Hydroxyoctanoyl-CoA <=> H2O + (2E)-Octenoyl-CoA  (cytosol_0)
   Genes: kb|g.29776.CDS.495